m9-EX_rib__D_e:8.33-EX_cytd_e:15.0Context_Model (extrevaro/e-merlin): Citric Acid Cycle
Organism: Escherichia coli str. K-12 substr. MG1655
10 reactions and 17 genes.
The model file names no subsystems; reactions are grouped by the subsystem or pathway that their identifiers have in BiGG, VMH, KEGG or MetaCyc, so a group may be only a fragment of its pathway.

reaction | equation | compartment | EC | gene rule | PMID
Aconitase (half-reaction A, Citrate hydro-lyase) | Citrate <-> Cis-Aconitate + H2O | cytosol | 4.2.1.3 | acnB or acnA | -
Aconitase (half-reaction B, Isocitrate hydro-lyase) | Cis-Aconitate + H2O <-> Isocitrate | cytosol | 4.2.1.3 | acnB or acnA | -
Isocitrate dehydrogenase (NADP) | Isocitrate + Nicotinamide adenine dinucleotide phosphate <-> 2-Oxoglutarate + CO2 + Nicotinamide adenine dinucleotide phosphate - reduced | cytosol | 1.1.1.42 | icd | -
Citrate lyase | Citrate -> Acetate + Oxaloacetate | cytosol | 4.1.3.6 | citX and citF and citE and citD | -
Malate dehydrogenase | L-Malate + Nicotinamide adenine dinucleotide <-> H+ + Nicotinamide adenine dinucleotide - reduced + Oxaloacetate | cytosol | 1.1.1.299, 1.1.1.37 | mdh | -
Malate oxidase | L-Malate + O2 <-> Hydrogen peroxide + Oxaloacetate | cytosol | 1.1.5.4 | - | -
Fumarate reductase | Fumarate + Menaquinol 8 -> Menaquinone 8 + Succinate | cytosol | - | frdD and frdC and frdB and frdA | -
Succinyl-CoA synthetase (ADP-forming) | ATP C10H12N5O13P3 + Coenzyme A + Succinate <-> ADP C10H12N5O10P2 + Phosphate + Succinyl-CoA | cytosol | 6.2.1.5 | sucC and sucD | -
Fumarate reductase | 2-Demethylmenaquinol 8 + Fumarate -> 2-Demethylmenaquinone 8 + Succinate | cytosol | 1.3.99.1 | frdD and frdC and frdB and frdA | -
Fumarase | Fumarate + H2O <-> L-Malate | cytosol | 4.2.1.2 | fumC or fumA or fumB | -